Pentose phosphate pathway in Streptococcus agalactiae GB00535
Subsystem of AGORA2 Streptococcus agalactiae GB00535, a genome-scale metabolic model of Streptococcus agalactiae GB00535, version 2.01. It holds 17 reactions and 30 genes.

reaction | equation | compartment | EC | gene rule | PMID
DRBK: Deoxyribokinase | ATP + 2-deoxy-D-ribose -> 2-deoxy-D-ribose 5-phosphate(2-) + ADP + H+ | cytosol | 2.7.1.15 | WP_000065857.1 or SAG0325_RS119740 | -
DRPAr: 2-Deoxy-D-ribose-5-phosphate acetaldehyde-lyase | 2-deoxy-D-ribose 5-phosphate(2-) <-> Acetaldehyde + Glyceraldehyde 3-phosphate | cytosol | 4.1.2.4 | SAG0325_RS114360 | -
EDA_R: 2-dehydro-3-deoxy-D-gluconate-6-phosphate | 2-Dehydro-3-deoxy-D-gluconate 6-phosphate <-> Glyceraldehyde 3-phosphate + Pyruvate | cytosol | 4.1.2.14 | 1154916.3.759_1.peg | -
TALA: Transaldolase | Glyceraldehyde 3-phosphate + Sedoheptulose 7-phosphate <-> D-Erythrose 4-phosphate + D-Fructose 6-phosphate | cytosol | 2.2.1.2 | 1154916.3.1400_41.peg or 1154916.3.1475_41.peg | -
FBA3: Sedoheptulose 1,7-bisphosphate D-glyceraldehyde-3-phosphate-lyase | Sedoheptulose 1,7-bisphosphate <-> Dihydroxyacetone phosphate + D-Erythrose 4-phosphate | cytosol | 4.1.2.13 | SAG0325_RS119780 | -
TKT2: Transketolase | D-Erythrose 4-phosphate + D-xylulose 5-phosphate(2-) <-> D-Fructose 6-phosphate + Glyceraldehyde 3-phosphate | cytosol | 2.2.1.1 | 1154916.3.1476_42.peg or 1154916.3.363_43.peg or 1154916.3.364_44.peg or 1154916.3.470_42.peg | -
TKT1: Transketolase | alpha-D-Ribose 5-phosphate + D-xylulose 5-phosphate(2-) <-> Glyceraldehyde 3-phosphate + Sedoheptulose 7-phosphate | cytosol | 2.2.1.1 | 1154916.3.1476_42.peg or 1154916.3.363_43.peg or 1154916.3.364_44.peg or 1154916.3.470_42.peg | -
PFK_3: ATPSedoheptulose 7-phosphate 1-phosphotransferase | ATP + Sedoheptulose 7-phosphate -> ADP + H+ + Sedoheptulose 1,7-bisphosphate | cytosol | 2.7.1.11 | SAG0325_RS115645 or SAG0325_RS113785 | -
r0570: 2-Deoxy-D-Ribose 1-Phosphate 1, 5-Phosphomutase Ec:5.4.2.7 | 2-Deoxy-D-ribose 1-phosphate <-> 2-deoxy-D-ribose 5-phosphate(2-) | cytosol | 5.4.2.7 | WP_000077212.1 or SAG0325_RS115520 or WP_000077184.1 or SAG0325_RS114355 | -
HMR_9800: ATP:Sedoheptulose 1-Phosphotransferase | Sedoheptulose + ATP <-> Sedoheptulose 1-phosphate + ADP + H+ | cytosol | 2.7.1.3 | SAG0325_RS115600 | -
PPM: Phosphopentomutase | alpha-D-Ribose 1-phosphate <-> alpha-D-Ribose 5-phosphate | cytosol | 5.4.2.-, 5.4.2.2, 5.4.2.7 | SAG0325_RS114355 or WP_000077212.1 or SAG0325_RS115520 or WP_000077184.1 | -
PRPPS: Phosphoribosylpyrophosphate Synthetase | ATP + alpha-D-Ribose 5-phosphate <-> AMP + H+ + 5-Phospho-alpha-D-ribose 1-diphosphate | cytosol | 2.7.6.1 | SAG0325_RS111260 or SAG0325_RS118955 | -
RBK: Ribokinase | ATP + D-ribose -> ADP + H+ + alpha-D-Ribose 5-phosphate | cytosol | 2.7.1.15 | SAG0325_RS119740 or WP_000065857.1 | -
RBK_D: D-Ribulokinase | ATP + D-ribulose -> ADP + H+ + D-ribulose 5-phosphate(2-) | cytosol | 2.7.1.47 | SAG0325_RS116080 or WP_000280417.1 | -
RPE: Ribulose 5-Phosphate 3-Epimerase | D-ribulose 5-phosphate(2-) <-> D-xylulose 5-phosphate(2-) | cytosol | 5.1.3.1 | (WP_000106177.1 or SAG0325_RS113340 or SAG0325_RS113540) or (SAG0325_RS115435 or WP_000139158.1) | -
XU5PG3PL: D-Xylulose 5-phosphate D-glyceraldehyde-3-phosphate-lyase | phosphate + D-xylulose 5-phosphate(2-) -> Acetyl phosphate + Glyceraldehyde 3-phosphate + H2O | cytosol | 4.1.2.22 | SAG0325_RS113650 or WP_001288405.1 | -
XYLK: Xylulokinase | ATP + D-xylulose -> ADP + H+ + D-xylulose 5-phosphate(2-) | cytosol | 2.7.1.17 | SAG0325_RS113670 | -

Genes: WP_000065857.1, SAG0325_RS119740, SAG0325_RS114360, 1154916.3.759_1.peg, SAG0325_RS119780, SAG0325_RS115600, SAG0325_RS115645, SAG0325_RS113785, SAG0325_RS114355, WP_000077212.1, SAG0325_RS115520, WP_000077184.1, SAG0325_RS111260, SAG0325_RS118955, SAG0325_RS116080, WP_000280417.1, WP_000106177.1, SAG0325_RS113340, SAG0325_RS113540, SAG0325_RS115435, WP_000139158.1, 1154916.3.1400_41.peg, 1154916.3.1475_41.peg, 1154916.3.1476_42.peg, 1154916.3.363_43.peg, 1154916.3.364_44.peg, 1154916.3.470_42.peg, SAG0325_RS113650, WP_001288405.1, SAG0325_RS113670